AGORA2 Helicobacter pylori 83: Flavonoid, isoflavonoid, and polyphenol metabolism
Organism: Helicobacter pylori 83
13 reactions and 8 genes.
Reactions are grouped by the subsystem they have in other AGORA2 strains.

- gamma-Coniceine + NADPH <=> Coniine + NADP+ in the cytoplasm. Gamma-Coniceine reductase, encoded by WP_001169363.1.
- Caffeoyl-CoA + Pelargonidin 3,5-di-beta-D-glucoside <=> CoA + H+ + Pelargonidin 3-glucoside 5-caffeoylglucoside in the cytoplasm. hydroxycinnamoyl-CoA:anthocyanidin 3,5-diglucoside 5-O-glucoside-6-O-hydroxycinnamoyltransferase, encoded by HMPREF0462_RS03595.
- Caffeoyl-CoA + Delphinidin 3,5-diglucoside <=> CoA + Delphinidin 3-glucoside 5-caffoyl-glucoside + H+ in the cytoplasm. hydroxycinnamoyl-CoA:anthocyanidin 3,5-diglucoside 5-O-glucoside-6-O-hydroxycinnamoyltransferase, encoded by HMPREF0462_RS03595.
- 4-coumaroyl-CoA(4-) + Pelargonidin 3,5-di-beta-D-glucoside <=> Pelargonidin 3-O-beta-D-glucoside 5-O-(6-coumaroyl-beta-D-glucoside) + CoA in the cytoplasm. hydroxycinnamoyl-CoA:anthocyanidin 3,5-diglucoside 5-O-glucoside-6-O-hydroxycinnamoyltransferase, encoded by HMPREF0462_RS03595.
- 4-coumaroyl-CoA(4-) + Delphinidin 3,5-diglucoside <=> Delphinidin 3-O-beta-D-glucoside 5-O-(6-coumaroyl-beta-D-glucoside) + CoA in the cytoplasm. hydroxycinnamoyl-CoA:anthocyanidin 3,5-diglucoside 5-O-glucoside-6-O-hydroxycinnamoyltransferase, encoded by HMPREF0462_RS03595.
- Caffeoyl-CoA + Cyanin <=> Cyanidin 3-glucoside 5-caffeoylglucoside + CoA + H+ in the cytoplasm. hydroxycinnamoyl-CoA:anthocyanidin 3,5-diglucoside 5-O-glucoside-6-O-hydroxycinnamoyltransferase, encoded by HMPREF0462_RS03595.
- 4-coumaroyl-CoA(4-) + Cyanin <=> Cyanidin 3-O-beta-D-glucoside 5-O-(6-coumaroyl-beta-D-glucoside) + CoA in the cytoplasm. hydroxycinnamoyl-CoA:anthocyanidin 3,5-diglucoside 5-O-glucoside-6-O-hydroxycinnamoyltransferase, encoded by HMPREF0462_RS03595.
- anthranilate + Malonyl-CoA <=> CoA + N-Malonylanthranilate in the cytoplasm. Malonyl-CoA:anthranilate N-malonyltransferase, encoded by HMPREF0462_RS03800.
- 16-Methoxy-2,3-dihydro-3-hydroxytabersonine + S-Adenosyl-L-methionine <=> S-Adenosyl-L-homocysteine + Deacetoxyvindoline + H+ in the cytoplasm. S-adenosyl-L-methionine:16-methoxy-2,3-dihydro-3-hydroxytabersonine N-methyltransferase, encoded by WP_000062709.1 or HMPREF0462_RS02190.
- S-Adenosyl-L-methionine + Apigenin <=> Acacetin + S-Adenosyl-L-homocysteine + H+ in the cytoplasm. S-Adenosyl-L-methionine:5,7,4-trihydroxyflavone 4-O-methyltransferase, encoded by HMPREF0462_RS05080.
- NAD+ + (R)-Mandelate <=> Benzoylformate + H+ + NADH in the cytoplasm. (R)-mandelate:NAD+ 2-oxidoreductase, encoded by HMPREF0462_RS05855 or WP_000860963.1.
- H2O + NAD+ + (R)-(+)-Citronellal <=> Citronellate + 2 H+ + NADH in the cytoplasm. (R)-(+)-Citronellal:NAD+ Oxidoreductase, encoded by WP_000860963.1 or HMPREF0462_RS05855.
- H2O + NAD+ + (S)-3,7-Dimethyloct-6-enal <=> Citronellate + 2 H+ + NADH in the cytoplasm. (S)-(-)-Citronellal:NAD+ Oxidoreductase, encoded by WP_000860963.1 or HMPREF0462_RS05855.